P3_G6 (Mvgnu/glyclact): Transport, extracellular
Organism: an organism or community that the file does not name
46 reactions and 39 genes.
The model file names no subsystems; reactions are grouped by the subsystem or pathway that their identifiers have in BiGG, VMH, KEGG or MetaCyc, so a group may be only a fragment of its pathway.

reaction | equation | compartment | EC | gene rule | PMID
ABUTt2r: 4 aminobutyrate reversible transport in via proton symport | 4-Aminobutanoate [extracellular space] + H+ [extracellular space] → 4-Aminobutanoate [cytosol] + H+ [cytosol] | several | - | ACHFPADA_00860 | -
ACACt2: Acetoacetate transport via proton symport | Acetoacetate [extracellular space] + H+ [extracellular space] → Acetoacetate [cytosol] + H+ [cytosol] | several | - | ACHFPADA_03593 | -
ACALDt: Acetaldehyde reversible transport | Acetaldehyde [extracellular space] ⇌ Acetaldehyde [cytosol] | several | - | none (spontaneous) | -
ACMANApts: N-acetyl-D-mannosamine transport via PTS | N-Acetyl-D-mannosamine [extracellular space] + Phosphoenolpyruvate [cytosol] → N-Acetyl-D-mannosamine 6-phosphate [cytosol] + Pyruvate [cytosol] | several | - | ACHFPADA_00983 | -
ACNAMt2: N-acetylneuraminate proton symport | N-Acetylneuraminate [extracellular space] + H+ [extracellular space] → N-Acetylneuraminate [cytosol] + H+ [cytosol] | several | - | ACHFPADA_02963 | -
AKGt2r: 2 oxoglutarate reversible transport via symport | 2-Oxoglutarate [extracellular space] + H+ [extracellular space] → 2-Oxoglutarate [cytosol] + H+ [cytosol] | several | - | ACHFPADA_02607 | -
ARGt2r: L arganine reversible transport via proton symport | L-Arginine [extracellular space] + H+ [extracellular space] → L-Arginine [cytosol] + H+ [cytosol] | several | - | ACHFPADA_02400 or ACHFPADA_03333 | -
ARGt5r: ARGtiDF | L-Arginine [extracellular space] ⇌ L-Arginine [cytosol] | several | - | ACHFPADA_03244 | -
BZt: Benzoate transport (diffusion) | Benzoate [extracellular space] ⇌ Benzoate [cytosol] | several | - | none (spontaneous) | -
CYSt2r: L cysteine reversible transport via proton symport | L-Cysteine [extracellular space] + H+ [extracellular space] → L-Cysteine [cytosol] + H+ [cytosol] | several | - | ACHFPADA_03078 | -
DRIBabc: Deoxyribose transport via ABC system | ATP [cytosol] + Deoxyribose [extracellular space] + H2O [cytosol] → ADP [cytosol] + Deoxyribose [cytosol] + H+ [cytosol] + Phosphate [cytosol] | several | - | ACHFPADA_02098 and ACHFPADA_02612 and ACHFPADA_03121 | -
D_LACt2: D lactate transport via proton symport | H+ [extracellular space] + D-Lactate [extracellular space] → H+ [cytosol] + D-Lactate [cytosol] | several | - | ACHFPADA_03593 | -
FE2t: Iron  II  transport | Fe2+ [extracellular space] → Fe2+ [cytosol] | several | - | ACHFPADA_00067 or ACHFPADA_02266 | -
GLYALDt: Glyceraldehyde facilitated diffusion | D-Glyceraldehyde [extracellular space] ⇌ D-Glyceraldehyde [cytosol] | several | - | ACHFPADA_03246 | -
GLYCt: Glycerol transport via channel | Glycerol [cytosol] ⇌ Glycerol [extracellular space] | several | - | ACHFPADA_01685 or ACHFPADA_03246 | -
GLYt2r: Glycine reversible transport via proton symport | Glycine [extracellular space] + H+ [extracellular space] → Glycine [cytosol] + H+ [cytosol] | several | - | ACHFPADA_03169 | -
GUAt: Guanine transport | Guanine [extracellular space] ⇌ Guanine [cytosol] | several | - | ACHFPADA_00605 | -
GUAt2r: Guanine reversible transport via proton symport | Guanine [extracellular space] + H+ [extracellular space] → Guanine [cytosol] + H+ [cytosol] | several | - | ACHFPADA_02975 | -
H2Ot: H2O transport via diffusion | H2O [extracellular space] ⇌ H2O [cytosol] | several | - | ACHFPADA_03246 (can also be spontaneous) | -
HXANt2r: Hypoxanthine reversible transport via proton symport | H+ [extracellular space] + Hypoxanthine [extracellular space] → H+ [cytosol] + Hypoxanthine [cytosol] | several | - | ACHFPADA_02975 | -
Kt2r: Potassium reversible transport  via proton symport | H+ [extracellular space] + Potassium [extracellular space] → H+ [cytosol] + Potassium [cytosol] | several | - | ACHFPADA_01257 or ACHFPADA_02271 or ACHFPADA_02272 or (ACHFPADA_02271 and ACHFPADA_02272) | -
LYSt5r: LYStiDF | L-Lysine [extracellular space] ⇌ L-Lysine [cytosol] | several | - | ACHFPADA_03244 | -
L_LACt2r: L lactate reversible transport via proton symport | H+ [extracellular space] + L-Lactate [extracellular space] → H+ [cytosol] + L-Lactate [cytosol] | several | - | ACHFPADA_00248 or ACHFPADA_03593 | -
MALTTTRabc: Maltotetraose transport via ABC system | ATP [cytosol] + H2O [cytosol] + Maltotetraose [extracellular space] → ADP [cytosol] + H+ [cytosol] + Maltotetraose [cytosol] + Phosphate [cytosol] | several | 3.6.3 | ACHFPADA_00496 and ACHFPADA_00497 | -
MALTt2: Maltose transport in via proton symport | H+ [extracellular space] + Maltose [extracellular space] → H+ [cytosol] + Maltose [cytosol] | several | - | ACHFPADA_02963 | -
MANt2: D mannose transport in via proton symport | H+ [extracellular space] + D-Mannose [extracellular space] → H+ [cytosol] + D-Mannose [cytosol] | several | - | ACHFPADA_02963 | -
NAt: Sodium transport (uniport) | Sodium [extracellular space] → Sodium [cytosol] | several | - | ACHFPADA_00913 | -
NAt3_1: Sodium proton antiporter  HNA is 11 | H+ [extracellular space] + Sodium [cytosol] → H+ [cytosol] + Sodium [extracellular space] | several | - | ACHFPADA_00011 or ACHFPADA_00423 or ACHFPADA_01928 or ACHFPADA_02572 or ACHFPADA_02575 or ACHFPADA_02576 | -
NH4t: Ammonia reversible transport | Ammonium [extracellular space] ⇌ Ammonium [cytosol] | several | - | ACHFPADA_01432 | -
ORNt: Ornithine transport via diffusion | Ornithine [extracellular space] ⇌ Ornithine [cytosol] | several | - | ACHFPADA_03244 | -
PHEMEt: Heme transport | Protoheme [extracellular space] ⇌ Protoheme [cytosol] | several | - | ACHFPADA_02420 | -
PNTOt2: Pantothenate reversible transport via proton symport | H+ [extracellular space] + (R)-Pantothenate [extracellular space] → H+ [cytosol] + (R)-Pantothenate [cytosol] | several | - | ACHFPADA_00778 | -
PROt2r: L proline reversible transport via proton symport | H+ [extracellular space] + L-Proline [extracellular space] → H+ [cytosol] + L-Proline [cytosol] | several | - | ACHFPADA_00947 | -
PYRt2: Pyruvate transport in via proton symport | H+ [extracellular space] + Pyruvate [extracellular space] → H+ [cytosol] + Pyruvate [cytosol] | several | - | ACHFPADA_02542 or ACHFPADA_03593 | -
SPMDt3i: Spermidine transport in via proton antiport | H+ [extracellular space] + Spermidine [cytosol] → H+ [cytosol] + Spermidine [extracellular space] | several | - | ACHFPADA_00478 | -
SUCCt2r: Succinate transport via proton symport | H+ [extracellular space] + Succinate [extracellular space] → H+ [cytosol] + Succinate [cytosol] | several | - | ACHFPADA_01821 | -
SUCRt2: Sucrose transport in via proton symport | H+ [extracellular space] + Sucrose [extracellular space] → H+ [cytosol] + Sucrose [cytosol] | several | - | ACHFPADA_02963 | -
THYMt: Thymine reversible transport via facilated diffusion | Thymine [extracellular space] ⇌ Thymine [cytosol] | several | - | ACHFPADA_00605 | -
URAt: Uracil transport via facilated diffusion | Uracil [extracellular space] ⇌ Uracil [cytosol] | several | - | ACHFPADA_00605 | -
UREAt: Urea transport via facilitate diffusion | Urea [extracellular space] ⇌ Urea [cytosol] | several | - | ACHFPADA_03246 | -
Boundary reactions, extracellular space, both ways: L Arabinitol; Nicotinate; Nitric oxide; D-Xylose.
Boundary reactions, extracellular space, leaves the system: NMN.
Boundary reactions, cytosol, both ways: Phenylacetaldehyde.